Lactobacillus helveticus DSM 20075 (Tjmoutinho/Lactobacillus): Tryptophan metabolism
Organism: Lactobacillus helveticus DSM 20075 = CGMCC 1.1877
6 reactions and 3 genes.
The model file names no subsystems; reactions are grouped by the subsystem or pathway that their identifiers have in BiGG, VMH, KEGG or MetaCyc, so a group may be only a fragment of its pathway.

reaction | equation | compartment | EC | gene rule | PMID
rxn03360_c: 5-Hydroxykynurenamine decarboxy-lyase | CO2 + 5-Hydroxykynurenamine <=> H+ + 5-Hydroxykynurenine | cytosol | 4.1.1.28 | 585520_._4_._peg_._1034 | -
rxn00484_c: L-Tryptophan decarboxy-lyase | L-Tryptophan + H+ => CO2 + Tryptamine | cytosol | 4.1.1.105, 4.1.1.28 | 585520_._4_._peg_._1034 | -
rxn03366_c: rxn03366 | H2O + NADP + 5-(2'-Formylethyl)-4,6-dihydroxypicolinate <=> NADPH + 2 H+ + 5-(2'-Carboxyethyl)-4,6-dihydroxypicolinate | cytosol | 1.2.1.- | 585520_._4_._peg_._991 | -
rxn03365_c: rxn03365 | H2O + NAD + 5-(2'-Formylethyl)-4,6-dihydroxypicolinate <=> NADH + 2 H+ + 5-(2'-Carboxyethyl)-4,6-dihydroxypicolinate | cytosol | 1.2.1.- | 585520_._4_._peg_._991 | -
rxn01948_c: 5-Hydroxy-L-tryptophan decarboxy-lyase | H+ + 5-Hydroxy-L-tryptophan <=> CO2 + Serotonin | cytosol | 4.1.1.28 | 585520_._4_._peg_._1034 | -
rxn02222_c: Indole-3-acetamide amidohydrolase | H2O + Indole-3-acetamide => NH3 + Indoleacetate | cytosol | 3.5.1.4 | 585520_._4_._peg_._1092 | -